# Vancomycin resistance - Bifidobacterium longum subsp. infantis ATCC 15697 (Tokyo)
KEGG pathway blon01502
Organism: Bifidobacterium longum subsp. infantis ATCC 15697 (Tokyo) (Prokaryotes > Bacteria > Actinomycetota > Bifidobacterium)
Projected from a reference pathway through KEGG orthologs, so not all of it need apply to this organism.
Class: Human Diseases > Drug resistance: antimicrobial

## Genes
- BLIJ_0326: D-alanine-D-alanine ligase [K01921; EC 6.3.2.4]
- BLIJ_2071: alanine racemase [K01775; EC 5.1.1.1]
- BLIJ_0869: UDP-N-acetylmuramoylalanyl-D-glutamyl-2,6-diaminopimelate--D-alanyl-D-alanyl ligase [K01929; EC 6.3.2.10]
- BLIJ_0870: phospho-N-acetylmuramoyl-pentapeptide-transferase [K01000; EC 2.7.8.13]
- BLIJ_0873: N-acetylglucosaminyl transferase [K02563; EC 2.4.1.227]
